One subsystem of Path2Models BMID000000140646, a genome-scale metabolic model of Erwinia amylovora (strain ATCC 49946 / CCPPB 0273 / Ea273 / 27-3): 1 reaction and 2 genes.
The model assigns no subsystems; reactions are grouped by the KEGG pathway of their KEGG reaction, so a group may be only a fragment of its pathway. Arrows are two-way because the pipeline did not curate directions.

1. Phosphonoacetate phosphonohydrolase, EC 3.11.1.2
   H2O + hydrogen phosphonatoacetate(2-) ⇌ H(+) + acetate + phosphate  (intracellular)
   Genes: EAM_0050 or MetaCyc_GJAV_55_MONOMER

Genes: EAM_0050, MetaCyc_GJAV_55_MONOMER

Subsystem: Phosphonate and phosphinate metabolism